KBase model GCF_000024405.1: Amino sugar and nucleotide sugar metabolism
Organism: Sebaldella termitidis ATCC 33386
12 reactions and 21 genes.
The model file names no subsystems; reactions are grouped by the subsystem or pathway that their identifiers have in BiGG, VMH, KEGG or MetaCyc, so a group may be only a fragment of its pathway.

- Neu5Ac ⇌ Pyruvate + N-Acetyl-D-mannosamine in the cytosol. N-Acetylneuraminate pyruvate-lyase (N-acetyl-D-mannosamine-forming) (EC 2.7.1.59, 4.1.3.3, 4.2.1.66), encoded by STERM_RS17215.
- ATP + N-Acetyl-D-mannosamine ⇌ ADP + H+ + N-Acetylmannosamine 6-phosphate in the cytosol. ATP:N-acyl-D-mannosamine 6-phosphotransferase (EC 2.7.1.60), encoded by STERM_RS04745.
- N-Acetyl-D-glucosamine 6-phosphate ⇌ N-Acetylmannosamine 6-phosphate in the cytosol. N-Acetyl-D-glucosamine 6-phosphate 2-epimerase (EC 5.1.3.9), encoded by STERM_RS11980 and STERM_RS14905.
- CTP + Neu5Ac → PPi + H+ + CMP-N-acetylneuraminate in the cytosol. CTP:N-acetylneuraminate cytidylyltransferase (EC 2.7.7.43), encoded by STERM_RS15360.
- H2O + N-Acetyl-D-glucosamine 6-phosphate ⇌ Acetate + D-Glucosamine phosphate in the cytosol. N-Acetyl-D-glucosamine-6-phosphate amidohydrolase (EC 3.5.1.25), encoded by STERM_RS10495 and STERM_RS16795 and STERM_RS18305.
- H2O + D-Glucosamine phosphate → NH3 + D-fructose-6-phosphate in the cytosol. D-glucosamine-6-phosphate aminohydrolase (ketol isomerizing) (EC 3.5.99.6), encoded by STERM_RS05930 and STERM_RS19230 and STERM_RS07935 and STERM_RS18310 and STERM_RS10500 and STERM_RS04780.
- D-Glucosamine1-phosphate ⇌ D-Glucosamine phosphate in the cytosol. D-Glucosamine 1-phosphate 1,6-phosphomutase (EC 5.4.2.10), encoded by STERM_RS00970 and STERM_RS16390.
- NADP + UDP-MurNAc ⇌ NADPH + H+ + UDP-N-acetylglucosamine enolpyruvate in the cytosol. UDP-N-acetylmuramate:NADP+ oxidoreductase (EC 1.1.1.158, 1.3.1.98), encoded by STERM_RS00825.
- UDP-N-acetylglucosamine + Phosphoenolpyruvate ⇌ Phosphate + UDP-N-acetylglucosamine enolpyruvate in the cytosol. Phosphoenolpyruvate:UDP-N-acetyl-D-glucosamine 1-carboxyvinyl-transferase (EC 2.5.1.7), encoded by STERM_RS15190.
- Acetyl-CoA + D-Glucosamine1-phosphate → CoA + H+ + N-Acetyl-D-glucosamine1-phosphate in the cytosol. Acetyl-CoA:D-glucosamine-1-phosphate N-acetyltransferase (EC 2.3.1.157), encoded by STERM_RS03135.
- UTP + N-Acetyl-D-glucosamine1-phosphate ⇌ PPi + UDP-N-acetylglucosamine in the cytosol. UTP:N-acetyl-alpha-D-glucosamine-1-phosphate uridylyltransferase (EC 2.7.7.23), encoded by STERM_RS03135.
- UDP-N-acetylglucosamine ⇌ UDP-N-acetyl-D-galactosamine in the cytosol. UDP-N-acetyl-D-glucosamine 4-epimerase (EC 5.1.3.2, 5.1.3.7), encoded by STERM_RS02825 and STERM_RS11745.

Genes: STERM_RS17215, STERM_RS15360, STERM_RS02825, STERM_RS11745, STERM_RS10495, STERM_RS16795, STERM_RS18305, STERM_RS04745, STERM_RS05930, STERM_RS19230, STERM_RS07935, STERM_RS18310, STERM_RS10500, STERM_RS04780, STERM_RS11980, STERM_RS14905, STERM_RS00825, STERM_RS15190, STERM_RS03135, STERM_RS00970, STERM_RS16390